189518.3 (emmamglass/PATHGENN): Pentose and glucuronate interconversions
Organism: Leptospira interrogans serovar Lai str. 56601
3 reactions and 4 genes.
The model file names no subsystems; reactions are grouped by the subsystem or pathway that their identifiers have in BiGG, VMH, KEGG or MetaCyc, so a group may be only a fragment of its pathway.
The model names genes by KEGG entries, such as sbu:SpiBuddy_3010. These are probably homologs, not this organism's own genes.

- D-Altronate + NAD <-> D-Tagaturonate + NADH + H+ in the cytosol. D-Altronate:NAD+ 3-oxidoreductase (EC 1.1.1.58), encoded by sbu:SpiBuddy_3010.
- 2,5-Dioxopentanoate + H2O + NADP <-> NADPH + 2-Oxoglutarate + 2 H+ in the cytosol. 2,5-dioxopentanoate:NADP+ 5-oxidoreductase (EC 1.2.1.26, 1.2.1.3), encoded by lil:LA_0869 or sld:T261_0279.
- UTP + Glucose-1-phosphate <-> PPi + UDP-glucose in the cytosol. GALU (EC 2.7.7.9), encoded by lis:LIL_20213.

Genes: sbu:SpiBuddy_3010, lil:LA_0869, sld:T261_0279, lis:LIL_20213